Vitamin A metabolism in Escherichia coli DEC5E
Subsystem of AGORA2 Escherichia coli DEC5E, a genome-scale metabolic model of Escherichia coli DEC5E, version 2.01. It holds 4 reactions and 11 genes.

1. Retinol Dehydrogenase (All-Trans), EC 1.1.1.1, 1.1.1.105
   Nicotinamide adenine dinucleotide + All-trans-Retinol ⇌ proton + Nicotinamide adenine dinucleotide - reduced + All-trans-Retinal  (cytosol)
   Genes: WP_000645200.1 or BC00_RS06560 or BC00_RS18370 or BC00_RS02610 or WP_000061766.1 or BC00_RS24955 or BC00_RS19510

2. Retinol Isomerase (11-Cis), EC 5.2.1.7
   All-trans-Retinol ⇌ 11-cis-retinol  (cytosol)
   Genes: WP_001216332.1

3. Long-Chain-Alcohol O-Fatty-Acyltransferase, EC 2.3.1.75, 2.3.1.76, 2.3.1.135
   Palmitoyl-CoA (n-C16:0CoA) + 11-cis-retinol ⇌ 11-Cis-Retinyl-Palmitate + Coenzyme A  (cytosol)
   Genes: WP_000582946.1 or BC00_RS13520 or WP_000086713.1

4. Acyl-CoA:retinol O-acyltransferase
   Acyl coenzyme A + All-trans-Retinol ⇌ Retinyl Ester + Coenzyme A + proton  (cytosol)
   Genes: WP_000086713.1 or BC00_RS13520 or WP_000582946.1

Genes: WP_000582946.1, BC00_RS13520, WP_000086713.1, WP_000645200.1, BC00_RS06560, BC00_RS18370, BC00_RS02610, WP_000061766.1, BC00_RS24955, BC00_RS19510, WP_001216332.1